AGORA2 Streptococcus pneumoniae 2071247: genome-scale metabolic model of Streptococcus pneumoniae 2071247 (version 2.01)
AGORA2 reconstructs the metabolism of human-associated microbes: drafts from KBase/ModelSEED refined with the DEMETER pipeline (Heinken et al. 2023, PMID 36658342).

The model has 1097 reactions, 949 metabolites and 615 genes. Metabolites by compartment: cytosol 803, extracellular space 146.

Subsystems (reactions, genes):
- Exchange/demand reaction: 159, 103
- Transport, extracellular: 141, 119
- Glycerophospholipid metabolism: 123, 15
- Fatty acid synthesis: 92, 3
- Nucleotide interconversion: 52, 25
- Cell wall biosynthesis: 51, 18
- Glycolysis/gluconeogenesis: 30, 29
- Folate metabolism: 23, 17
- Valine, leucine, and isoleucine metabolism: 22, 13
- Pyrimidine synthesis: 22, 15
- Ubiquinone and other terpenoid-quinone biosynthesis: 21, 0
- Starch and sucrose metabolism: 20, 7
- Methionine and cysteine metabolism: 18, 19
- Peptide metabolism: 18, 2
- Pentose phosphate pathway: 17, 16
- Pyruvate metabolism: 15, 18
- Arginine and proline metabolism: 14, 10
- Aminosugar metabolism: 13, 16
- Glycine, serine, alanine, and threonine metabolism: 12, 10
- Vitamin B12 metabolism: 11, 1
- Purine synthesis: 11, 10
- Vitamin B2 metabolism: 11, 9
- Phenylalanine metabolism: 11, 12
- NAD metabolism: 11, 9
- Galactose metabolism: 10, 14
- CoA synthesis: 9, 9
- Terpenoid backbone biosynthesis: 9, 1
- Thiamine metabolism: 9, 12
- Lysine metabolism: 8, 8
- Tryptophan metabolism: 8, 10
- Plant polysaccharide degradation: 8, 2
- Purine catabolism: 7, 6
- Alanine and aspartate metabolism: 7, 8
- Heme synthesis: 7, 2
- Pyrimidine catabolism: 7, 8
- Pentose and glucuronate interconversions: 6, 4
- Glutamate metabolism: 6, 5
- Glutathione metabolism: 5, 3
- Drug metabolism: 5, 4
- Squalene and cholesterol synthesis: 5, 5
- Fructose and mannose metabolism: 5, 6
- Nucleotide salvage pathway: 4, 4
- Reactions with no subsystem: 4, 4
- Urea cycle: 4, 2
- Vitamin B6 metabolism: 3, 4
- Tetrahydrobiopterin metabolism: 3, 2
- Cholesterol metabolism: 3, 2
- Hyaluronan metabolism: 3, 0
- Inositol phosphate metabolism: 3, 1
- Propanoate metabolism: 3, 4
- Glyoxylate and dicarboxylate metabolism: 3, 2
- Tyrosine metabolism: 3, 4
- Butanoate metabolism: 2, 5
- Fatty acid oxidation: 2, 3
- Citric acid cycle: 2, 0
- tRNA Charging: 2, 1
- ROS detoxification: 2, 2
- Benzoate degradation: 1, 1
- Ascorbate and aldarate metabolism: 1, 1
- Biotin metabolism: 1, 2
- Lipopolysaccharide biosynthesis: 1, 1
- Miscellaneous: 1, 1
- Biosynthesis of siderophore group nonribosomal peptides: 1, 1
- Oxidative phosphorylation: 1, 1
- Lipoate metabolism: 1, 1
- Others: 1, 2
- Sulfur metabolism: 1, 2
- Methane metabolism: 1, 0
- Unassigned: 1, 1